SRR9220700.asm1 (Gibbons-Lab/2021_microbiome_course_data): Polyprenyl Metabolism
Organism: an organism or community that the file does not name
4 reactions and 2 genes.
The model file names no subsystems; reactions are grouped by the subsystem or pathway that their identifiers have in BiGG, VMH, KEGG or MetaCyc, so a group may be only a fragment of its pathway.

- Farnesyl diphosphate + 7 Isopentenyl diphosphate -> All trans Decaprenyl diphosphate + 7 Diphosphate in the cytosol. Decaprenyl synthase (EC 2.5.1.91), encoded by k141_85_24 or k141_85_44. Rhea 27802, 27803; KEGG R09249; MetaNetX MNXR97778.
- All trans Decaprenyl diphosphate + Isopentenyl diphosphate + H+ -> Diphosphate + Undecaprenyl diphosphate in the cytosol. Undecaprenyl-diphosphate synthase, encoded by k141_85_44. MetaNetX MNXR105052.
- Geranylgeranyl diphosphate + 7 Isopentenyl diphosphate + H+ -> 7 Diphosphate + Undecaprenyl diphosphate in the cytosol. IPDPUDCT, encoded by k141_85_44.
- 2-C-methyl-D-erythritol 2,4-cyclodiphosphate + H+ -> 1-hydroxy-2-methyl-2-(E)-butenyl 4-diphosphate + H2O in the cytosol. 2C-methyl-D-erythritol 2,4 cyclodiphosphate dehydratase, no gene assigned. MetaNetX MNXR101447.